Valine, leucine, and isoleucine metabolism in Lachnoanaerobaculum saburreum DNF00896
Subsystem of AGORA2 Lachnoanaerobaculum saburreum DNF00896, a genome-scale metabolic model of Lachnoanaerobaculum saburreum DNF00896, version 2.01. It holds 24 reactions and 18 genes.
Reactions are grouped by the subsystem they have in other AGORA2 strains.

reaction | equation | compartment | EC | gene rule | PMID
23DHMPO: (R)-2,3-Dihydroxy-3-methylpentanoate:NADP+ oxidoreductase | (R)-2,3-Dihydroxy-3-methylpentanoate + NADP+ ⇌ (R)-3-Hydroxy-3-methyl-2-oxopentanoate + H+ + NADPH | cytoplasm | 1.1.1.86 | HMPREF1866_RS12680 | -
2AHBUTI: (S)-2-Aceto-2-hydroxybutanoate isomerase | (S)-2-Aceto-2-hydroxybutanoate ⇌ (R)-3-Hydroxy-3-methyl-2-oxopentanoate | cytoplasm | 1.1.1.86, 5.4.99.3 | HMPREF1866_RS12680 | -
ACOADH2: acyl-CoA dehydrogenase (Isobutiryl-CoA) | 2 isobutyryl-CoA(4-) + O2 → 2 2-Methylprop-2-enoyl-CoA + 2 H2O | cytoplasm | 1.3.8.1 | HMPREF1866_RS00415 or HMPREF1866_RS07695 or HMPREF1866_RS04265 or HMPREF1866_RS14240 | -
DHAD1: dihydroxy-acid dehydratase (2,3-dihydroxy-3-methylbutanoate) | (R)-2,3-Dihydroxy-3-methylbutanoate → 3-methyl-2-oxobutanoate + H2O | cytoplasm | 4.2.1.9 | HMPREF1866_RS06535 | -
3MOBS: 3-methyl-2-oxobutanoate synthase | 3-Carboxy-3-hydroxy-4-methylpentanoate + CoA + H+ ⇌ 3-methyl-2-oxobutanoate + Acetyl-CoA + H2O | cytoplasm | 2.3.3.13, 4.1.3.12 | HMPREF1866_RS04745 | -
VALTA: Valine Transaminase | 2-Oxoglutarate + L-valine ⇌ 3-methyl-2-oxobutanoate + L-glutamate | cytoplasm | 2.6.1.42, 2.6.1.6 | HMPREF1866_RS06735 | -
ILETA: Isoleucine Transaminase | 2-Oxoglutarate + L-isoleucine ⇌ 3-methyl-2-oxopentanoate + L-glutamate | cytoplasm | 2.6.1.42 | HMPREF1866_RS06735 | -
OIVD3: 2-oxoisovalerate dehydrogenase (acylating; 3-methyl-2-oxopentanoate) | 3-methyl-2-oxopentanoate + CoA + NAD+ → 2-methylbutanoyl-CoA(4-) + CO2 + NADH | cytoplasm | 1.2.1.25 | - | -
ACOAD20: (S)-2-methylbutanoyl-CoA:oxygen 2,3-oxidoreductase | 2 2-methylbutanoyl-CoA(4-) + O2 → 2 2-methylcrotonoyl-CoA(4-) + 2 H2O | cytoplasm | 1.3.8.1 | HMPREF1866_RS00415 or HMPREF1866_RS07695 or HMPREF1866_RS14240 or HMPREF1866_RS04265 | -
LEUTA: Leucine Transaminase | 2-Oxoglutarate + L-leucine ⇌ 4-methyl-2-oxopentanoate + L-glutamate | cytoplasm | 2.6.1.42, 2.6.1.6, 2.6.1.67 | HMPREF1866_RS06735 | -
OIVD1r: 2-oxoisovalerate dehydrogenase (acylating; 4-methyl-2-oxopentaoate) | 4-methyl-2-oxopentanoate + CoA + NAD+ ⇌ CO2 + Isovaleryl-CoA + NADH | cytoplasm | 1.2.1.25 | - | -
DHAD2: Dihydroxy-acid dehydratase (2,3-dihydroxy-3-methylpentanoate) | (R)-2,3-Dihydroxy-3-methylpentanoate → 3-methyl-2-oxopentanoate + H2O | cytoplasm | 4.2.1.9 | HMPREF1866_RS06535 | -
HIBD: 3 hydroxyisobutyrate dehydrogenase | 3-hydroxy-2-methylpropanoate + NAD+ → 2-methyl-3-oxopropanoate + H+ + NADH | cytoplasm | 1.1.1.31 | HMPREF1866_RS10630 or HMPREF1866_RS07700 | -
IPMDr: 3-isopropylmalate dehydrogenase (EC 1.1.1.85) | 3-Carboxy-2-hydroxy-4-methylpentanoate + NAD+ ⇌ 3-Carboxy-4-methyl-2-oxopentanoate + H+ + NADH | cytoplasm | 1.1.1.85 | HMPREF1866_RS06540 | -
IPPMIa: 3-isopropylmalate dehydratase | 3-Carboxy-2-hydroxy-4-methylpentanoate ⇌ 2-Isopropylmaleate + H2O | cytoplasm | 4.2.1.33 | HMPREF1866_RS03965 or HMPREF1866_RS03960 or (HMPREF1866_RS03965 and HMPREF1866_RS03960) | -
IPPMIb: 2-isopropylmalate hydratase | 2-Isopropylmaleate + H2O ⇌ 3-Carboxy-3-hydroxy-4-methylpentanoate | cytoplasm | 4.2.1.33 | HMPREF1866_RS03965 or HMPREF1866_RS03960 or (HMPREF1866_RS03965 and HMPREF1866_RS03960) | -
KARA1: ketol-acid reductoisomerase (2,3-dihydroxy-3-methylbutanoate) | (R)-2,3-Dihydroxy-3-methylbutanoate + NADP+ ⇌ (S)-2-Acetolactate + H+ + NADPH | cytoplasm | 1.1.1.86 | HMPREF1866_RS12680 | -
ACLS_b: 2-Acetolactate pyruvate-lyase (carboxylating) | (S)-2-Acetolactate + Thiamine diphosphate ⇌ Hydroxy ethyl Thiamin diphosphate + Pyruvate | cytoplasm | 2.2.1.6 | HMPREF1866_RS06530 and HMPREF1866_RS12685 | -
ACHBPL: (S)-2-Aceto-2-hydroxybutanoate pyruvate-lyase (carboxylating) | 2-Oxobutanoate + Hydroxy ethyl Thiamin diphosphate ⇌ (S)-2-Aceto-2-hydroxybutanoate + Thiamine diphosphate | cytoplasm | 2.2.1.6 | HMPREF1866_RS12685 and HMPREF1866_RS06530 | -
ACLS_a: pyruvatethiamin diphosphate acetaldehydetransferase | H+ + Pyruvate + Thiamine diphosphate → CO2 + Hydroxy ethyl Thiamin diphosphate | cytoplasm | 2.2.1.6 | HMPREF1866_RS12685 and HMPREF1866_RS06530 | -
ALACI: (S)-2-Acetolactate isomerase | (S)-2-Acetolactate ⇌ 2-Oxo-3-hydroxyisovalerate | cytoplasm | 5.4.99.3, 1.1.1.86 | HMPREF1866_RS12680 | -
KARA3: ketol-acid reductoisomerase (2,3-dihydroxy-3-methylbutanoate) | (R)-2,3-Dihydroxy-3-methylbutanoate + NADP+ ⇌ 2-Oxo-3-hydroxyisovalerate + H+ + NADPH | cytoplasm | 1.1.1.86 | HMPREF1866_RS12680 | -
MACCOAT: 2-Methylacetyl-CoA thiolase | 2-methylacetoacetyl-CoA(4-) + CoA → Acetyl-CoA + Propanoyl-CoA | cytoplasm | 2.3.1.16 | HMPREF1866_RS07710 | -
OCOAT1r: 3-oxoacid CoA-transferase (Succinyl-CoA: acetoacetate) | Acetoacetate + Succinyl-CoA ⇌ Acetoacetyl-CoA + Succinate | cytoplasm | 2.8.3.5 | HMPREF1866_RS07720 and HMPREF1866_RS07715 | -